One subsystem of C_difficile_630 (cumbof/muODE), a genome-scale metabolic model of an organism or community that the file does not name: 19 reactions and 2 genes.

reaction | equation | compartment | EC | gene rule | PMID
Succinyl-CoA:acetyl-CoA C-acyltransferase | CoA + 3-Oxoadipyl-CoA => Acetyl-CoA + Succinyl-CoA | cytosol | 2.3.1.16, 2.3.1.9 | NC_009089_1_1085 or NC_009089_1_2769 | -
acetyl-CoA:propanoyl-CoA 2-C-acetyltransferase | Acetyl-CoA + Propionyl-CoA <=> CoA + 2-Methylacetoacetyl-CoA | cytosol | 2.3.1.16, 2.3.1.9 | NC_009089_1_1085 or NC_009089_1_2769 | -
butanoyl-CoA:acetyl-CoA C-butanoyltransferase | Acetyl-CoA + Butyryl-CoA <=> CoA + 3-Oxohexanoyl-CoA | cytosol | 2.3.1.16, 2.3.1.9 | NC_009089_1_1085 or NC_009089_1_2769 | -
Octanoyl-CoA:acetyl-CoA C-acyltransferase | Acetyl-CoA + Octanoyl-CoA <=> CoA + 3-Oxodecanoyl-CoA | cytosol | 2.3.1.16, 2.3.1.9 | NC_009089_1_1085 or NC_009089_1_2769 | -
myristoyl-CoA:acetylCoA C-myristoyltransferase | Acetyl-CoA + Myristoyl-CoA <=> CoA + 3-Oxopalmitoyl-CoA | cytosol | 2.3.1.16, 2.3.1.9 | NC_009089_1_1085 or NC_009089_1_2769 | -
Decanoyl-CoA:acetyl-CoA C-acyltransferase | Acetyl-CoA + Decanoyl-CoA <=> CoA + 3-Oxododecanoyl-CoA | cytosol | 2.3.1.16, 2.3.1.9 | NC_009089_1_1085 or NC_009089_1_2769 | -
Hexanoyl-CoA:acetyl-CoA C-acyltransferase | Acetyl-CoA + Hexanoyl-CoA <=> CoA + 3-Oxooctanoyl-CoA | cytosol | 2.3.1.16, 2.3.1.9 | NC_009089_1_1085 or NC_009089_1_2769 | -
rxn03796 | CoA + Benzoyl acetyl-CoA <=> H+ + Acetyl-CoA + Benzoyl-CoA | cytosol | 2.3.1.16, 2.3.1.9 | NC_009089_1_1085 or NC_009089_1_2769 | -
Acyl-CoA:acetyl-CoA C-acyltransferase | Acetyl-CoA + Acyl-CoA <=> CoA + 3-Oxoacyl-CoA | cytosol | 2.3.1.16, 2.3.1.9 | NC_009089_1_1085 or NC_009089_1_2769 | -
Lauroyl-CoA:acetyl-CoA C-acyltransferase | Acetyl-CoA + Lauroyl-CoA <=> CoA + 3-Oxotetradecanoyl-CoA | cytosol | 2.3.1.16, 2.3.1.9 | NC_009089_1_1085 or NC_009089_1_2769 | -
rxn07681 | Acetyl-CoA + OPC6-CoA <=> CoA + 3-Oxo-OPC8-CoA | cytosol | 2.3.1.16, 2.3.1.9 | NC_009089_1_1085 or NC_009089_1_2769 | -
rxn07685 | Acetyl-CoA + OPC4-CoA <=> CoA + 3-Oxo-OPC6-CoA | cytosol | 2.3.1.16, 2.3.1.9 | NC_009089_1_1085 or NC_009089_1_2769 | -
rxn07689 | Acetyl-CoA + (+)-7-Isojasmonic acid CoA <=> CoA + 3-Oxo-OPC4-CoA | cytosol | 2.3.1.16, 2.3.1.9 | NC_009089_1_1085 or NC_009089_1_2769 | -
rxn07727 | Acetyl-CoA + (4Z,7Z,10Z,13Z,16Z,19Z)-Docosahexaenoyl-CoA <=> CoA + (6Z,9Z,12Z,15Z,18Z,21Z)-3-Oxotetracosahexa-6,9,12,15,18,21-enoyl-CoA | cytosol | 2.3.1.16, 2.3.1.9 | NC_009089_1_1085 or NC_009089_1_2769 | -
rxn07743 | Acetyl-CoA + (4Z,7Z,10Z,13Z,16Z)-Docosapentaenoyl-CoA <=> CoA + (6Z,9Z,12Z,15Z,18Z)-3-Oxotetracosapenta-6,9,12,15,18-enoyl-CoA | cytosol | 2.3.1.16, 2.3.1.9 | NC_009089_1_1085 or NC_009089_1_2769 | -
7-methyl-3-oxo-6-octenoyl-CoA:acetyl-CoA C-acyltransferase | CoA + 7-Methyl-3-oxo-6-octenoyl-CoA <=> Acetyl-CoA + 5-Methylhex-4-enoyl-CoA | cytosol | 2.3.1.16, 2.3.1.9 | NC_009089_1_1085 or NC_009089_1_2769 | -
3-methylcrotonyl-CoA:acetyl-CoA C-acyltransferase | CoA + 5-Methyl-3-oxo-4-hexenoyl-CoA <=> H+ + Acetyl-CoA + Dimethylacryloyl-CoA | cytosol | 2.3.1.16, 2.3.1.9 | NC_009089_1_1085 or NC_009089_1_2769 | -
acetyl-CoA C-acyltransferase, putative / 3-ketoacyl-CoA thiolase, putative | CoA + 3alpha,7alpha-Dihydroxy-5beta-24-oxocholestanoyl-CoA => Propionyl-CoA + Chenodeoxyglycocholoyl-CoA | cytosol | 2.3.1.16, 2.3.1.9 | NC_009089_1_1085 or NC_009089_1_2769 | -
3-ketoacyl-CoA thiolase | CoA + 3-Oxostearoyl-CoA => H+ + Acetyl-CoA + Palmitoyl-CoA | cytosol | 2.3.1.16, 2.3.1.9 | NC_009089_1_1085 or NC_009089_1_2769 | -

Genes: NC_009089_1_1085, NC_009089_1_2769

Subsystem: ethylbenzene degradation (anaerobic)